# Metabolic pathways - Streptomyces flavusporus (part 4 of 4)
KEGG pathway sflu01100
Organism: Streptomyces flavusporus (Prokaryotes > Bacteria > Actinomycetota > Streptomyces)
Genes are placed on KEGG's reference pathway by orthology. The organism may not use every step.
Only part of this genome's gene assignments is listed here.

## Further reactions
  2-Oxobutanoate <=> 2-(alpha-Hydroxypropyl)thiamine diphosphate. 2-Oxobutanoate + Thiamin diphosphate <=> 2-(alpha-Hydroxypropyl)thiamine diphosphate + CO2 (R10996, EC 1.2.4.4). Catalysed by 2-oxoisovalerate dehydrogenase E1 component subunit alpha: pdhA.
  2-(alpha-Hydroxypropyl)thiamine diphosphate <=> Enzyme N6-(S-propyldihydrolipoyl)lysine. 2-(alpha-Hydroxypropyl)thiamine diphosphate + Enzyme N6-(lipoyl)lysine <=> Enzyme N6-(S-propyldihydrolipoyl)lysine + Thiamin diphosphate (R10997, EC 1.2.4.4). Catalysed by 2-oxoisovalerate dehydrogenase E1 component subunit alpha: pdhA.
  (S)-3-Methyl-2-oxopentanoic acid <=> [Dihydrolipoyllysine-residue (2-methylpropanoyl)transferase] S-(2-methylbutanoyl)dihydrolipoyllysine. (S)-3-Methyl-2-oxopentanoic acid + Enzyme N6-(lipoyl)lysine <=> [Dihydrolipoyllysine-residue (2-methylpropanoyl)transferase] S-(2-methylbutanoyl)dihydrolipoyllysine + CO2 (R04225, EC 1.2.4.4). Catalysed by 2-oxoisovalerate dehydrogenase E1 component subunit alpha: pdhA.
  alpha-D-Glucose <=> D-Fructose (R00878, EC 5.3.1.5). Catalysed by xylose isomerase: xylA (ACKTSN_41175).
  D-Fructose 1-phosphate <=> D-Fructose 1,6-bisphosphate. ATP + D-Fructose 1-phosphate <=> ADP + D-Fructose 1,6-bisphosphate (R13203, EC 2.7.1.56). Catalysed by 1-phosphofructokinase: pfkB (ACKTSN_27240).
  beta-D-Glucose <=> beta-D-Glucose 6-phosphate. Polyphosphate + beta-D-Glucose <=> Polyphosphate + beta-D-Glucose 6-phosphate (R02187, EC 2.7.1.63). Catalysed by polyphosphate glucokinase: ppgK.
  CDP <=> CMP. ATP + CMP <=> ADP + CDP (R00512, EC 2.7.4.25). Catalysed by CMP/dCMP kinase: cmk (ACKTSN_36250).
  dUDP <=> dUMP. ATP + dUMP <=> ADP + dUDP (R02098, EC 2.7.4.9). Catalysed by dTMP kinase: tmk.
  L-Serine <=> 5,10-Methylenetetrahydromethanopterin. L-Serine + 5,6,7,8-Tetrahydromethanopterin <=> 5,10-Methylenetetrahydromethanopterin + Glycine + H2O (R09099, EC 2.1.2.1). Catalysed by glycine hydroxymethyltransferase: glyA.
  Chitobiose <=> N-Acetyl-D-glucosamine. Chitobiose + H2O <=> 2 N-Acetyl-D-glucosamine (R00022, EC 3.2.1.52). Catalysed by hexosaminidase: ACKTSN_29150.
  Uroporphyrinogen I <=> Coproporphyrinogen I. Uroporphyrinogen I <=> Coproporphyrinogen I + 4 CO2 (R04972, EC 4.1.1.37). Catalysed by uroporphyrinogen decarboxylase: hemE.
  Hydroxyproline <=> L-1-Pyrroline-3-hydroxy-5-carboxylate. Hydroxyproline + NAD+ <=> L-1-Pyrroline-3-hydroxy-5-carboxylate + NADH + H+ (R03291, EC 1.5.1.2). Catalysed by pyrroline-5-carboxylate reductase: proC.
  Hydroxyproline <=> L-1-Pyrroline-3-hydroxy-5-carboxylate. Hydroxyproline + NADP+ <=> L-1-Pyrroline-3-hydroxy-5-carboxylate + NADPH + H+ (R03293, EC 1.5.1.2). Catalysed by pyrroline-5-carboxylate reductase: proC.
  alpha-D-Ribose 1-phosphate <=> D-Ribose 5-phosphate (R01057, EC 5.4.2.2). Catalysed by phosphoglucomutase: pgm.
  UMP <=> Uracil. UMP + Diphosphate <=> Uracil + 5-Phospho-alpha-D-ribose 1-diphosphate (R00966, EC 2.4.2.9). Catalysed by uracil phosphoribosyltransferase: upp (ACKTSN_24295); pyrimidine operon attenuation protein / uracil phosphoribosyltransferase: pyrR (ACKTSN_38080).
  Thiamin diphosphate <=> Thiamin monophosphate. Thiamin diphosphate + H2O <=> Thiamin monophosphate + Orthophosphate (R00615, EC 3.6.1.-). Catalysed by ribosome biogenesis GTPase / thiamine phosphate phosphatase: rsgA.
  4-Hydroxybenzoate <=> 3,4-Dihydroxybenzoate. 4-Hydroxybenzoate + Oxygen + NADPH + H+ <=> 3,4-Dihydroxybenzoate + NADP+ + H2O (R01298, EC 1.14.13.2). Catalysed by p-hydroxybenzoate 3-monooxygenase: ACKTSN_28015, ACKTSN_39140.
  Links Ubiquinol and Ubiquinone. 2 Ubiquinol + Oxygen + 4 H+ <=> 2 Ubiquinone + 2 H2O + 4 H+ (R11325, EC 7.1.1.7). Catalysed by cytochrome bd ubiquinol oxidase subunit II: cydB (ACKTSN_23860).
  L-Homocysteine <=> L-Methionine. S-Methyl-L-methionine + L-Homocysteine <=> 2 L-Methionine (R11063, EC 2.1.1.10). Catalysed by homocysteine S-methyltransferase: mmuM (ACKTSN_10410).
  meso-2,6-Diaminoheptanedioate <=> UDP-N-acetylmuramoyl-L-alanyl-gamma-D-glutamyl-meso-2,6-diaminopimelate. ATP + UDP-N-acetylmuramoyl-L-alanyl-D-glutamate + meso-2,6-Diaminoheptanedioate <=> ADP + Orthophosphate + UDP-N-acetylmuramoyl-L-alanyl-gamma-D-glutamyl-meso-2,6-diaminopimelate (R02788, EC 6.3.2.13). Catalysed by UDP-N-acetylmuramoyl-L-alanyl-D-glutamate--2,6-diaminopimelate ligase: ACKTSN_34040.
  UDP-N-acetylmuramoyl-L-alanyl-gamma-D-glutamyl-meso-2,6-diaminopimelate <=> UDP-N-acetylmuramoyl-L-alanyl-D-glutamyl-6-carboxy-L-lysyl-D-alanyl-D-alanine. ATP + UDP-N-acetylmuramoyl-L-alanyl-gamma-D-glutamyl-meso-2,6-diaminopimelate + D-Alanyl-D-alanine <=> ADP + Orthophosphate + UDP-N-acetylmuramoyl-L-alanyl-D-glutamyl-6-carboxy-L-lysyl-D-alanyl-D-alanine (R04617, EC 6.3.2.10). Catalysed by UDP-N-acetylmuramoyl-tripeptide--D-alanyl-D-alanine ligase: murF (ACKTSN_34045).
  UDP-N-acetylmuramoyl-L-alanyl-D-glutamyl-6-carboxy-L-lysyl-D-alanyl-D-alanine <=> Undecaprenyl-diphospho-N-acetylmuramoyl-L-alanyl-D-glutamyl-meso-2,6-diaminopimeloyl-D-alanyl-D-alanine. UDP-N-acetylmuramoyl-L-alanyl-D-glutamyl-6-carboxy-L-lysyl-D-alanyl-D-alanine + di-trans,poly-cis-Undecaprenyl phosphate <=> UMP + Undecaprenyl-diphospho-N-acetylmuramoyl-L-alanyl-D-glutamyl-meso-2,6-diaminopimeloyl-D-alanyl-D-alanine (R05630, EC 2.7.8.13). Catalysed by phospho-N-acetylmuramoyl-pentapeptide-transferase: mraY (ACKTSN_34050).
  Undecaprenyl-diphospho-N-acetylmuramoyl-L-alanyl-D-glutamyl-meso-2,6-diaminopimeloyl-D-alanyl-D-alanine <=> Undecaprenyl-diphospho-N-acetylmuramoyl-(N-acetylglucosamine)-L-alanyl-D-glutamyl-meso-2,6-diaminopimeloyl-D-alanyl-D-alanine. Undecaprenyl-diphospho-N-acetylmuramoyl-L-alanyl-D-glutamyl-meso-2,6-diaminopimeloyl-D-alanyl-D-alanine + UDP-N-acetyl-alpha-D-glucosamine <=> Undecaprenyl-diphospho-N-acetylmuramoyl-(N-acetylglucosamine)-L-alanyl-D-glutamyl-meso-2,6-diaminopimeloyl-D-alanyl-D-alanine + UDP (R05032, EC 2.4.1.227). Catalysed by UDP-N-acetylglucosamine--N-acetylmuramyl-(pentapeptide) pyrophosphoryl-undecaprenol N-acetylglucosamine transferase: murG (ACKTSN_34065).
  Sucrose <=> D-Glucose + D-Fructose. Sucrose + H2O <=> D-Fructose + D-Glucose (R00801, EC 3.2.1.20). Catalysed by alpha-glucosidase: ACKTSN_38560, ACKTSN_46120.
  alpha,alpha'-Trehalose 6-phosphate <=> alpha,alpha-Trehalose. alpha,alpha'-Trehalose 6-phosphate + H2O <=> alpha,alpha-Trehalose + Orthophosphate (R02778, EC 3.1.3.12). Catalysed by trehalose 6-phosphate phosphatase: otsB (ACKTSN_25545).
  Cellulose <=> Cellobiose. Cellulose + H2O <=> Cellulose + Cellobiose (R02886, EC 3.2.1.91). Catalysed by cellulose 1,4-beta-cellobiosidase: ACKTSN_07710.
  Cellulose <=> Cellodextrin. Cellulose + H2O <=> Cellulose + Cellodextrin (R11307, EC 3.2.1.4). Catalysed by endoglucanase: ACKTSN_08305, ACKTSN_29665, ACKTSN_38235, ACKTSN_47395.
  Cellodextrin <=> Cellobiose (R11308, EC 3.2.1.4, 3.2.1.91). Catalysed by endoglucanase: ACKTSN_08305, ACKTSN_29665, ACKTSN_38235, ACKTSN_47395; cellulose 1,4-beta-cellobiosidase: ACKTSN_07710.
  D-Glucarate <=> 5-Dehydro-4-deoxy-D-glucarate. D-Glucarate <=> 5-Dehydro-4-deoxy-D-glucarate + H2O (R02752, EC 4.2.1.40). Catalysed by glucarate dehydratase: ACKTSN_31410.
  D-Glucarate <=> 2-Dehydro-3-deoxy-D-glucarate. D-Glucarate <=> 2-Dehydro-3-deoxy-D-glucarate + H2O (R08056, EC 4.2.1.40). Catalysed by glucarate dehydratase: ACKTSN_31410.
  L-Xylulose <=> L-Xylulose 1-phosphate. ATP + L-Xylulose <=> ADP + L-Xylulose 1-phosphate (R01902, EC 2.7.1.5). Catalysed by rhamnulokinase: ACKTSN_03455.
  3-Oxoadipyl-CoA <=> 3-Oxoadipate. Succinyl-CoA + 3-Oxoadipate <=> Succinate + 3-Oxoadipyl-CoA (R02990, EC 2.8.3.6). Catalysed by 3-oxoadipate CoA-transferase, alpha subunit: ACKTSN_06095; 3-oxoadipate CoA-transferase, beta subunit: ACKTSN_06090.
  L-Formylkynurenine <=> Formylanthranilate. L-Formylkynurenine + H2O <=> Formylanthranilate + L-Alanine (R03936, EC 3.7.1.3). Catalysed by kynureninase: kynU.
  Anthranilate <=> L-Kynurenine. L-Kynurenine + H2O <=> Anthranilate + L-Alanine (R00987, EC 3.7.1.3). Catalysed by kynureninase: kynU.
  3-Hydroxyanthranilate <=> Cinnavalininate. 2 3-Hydroxyanthranilate + 4 Oxygen <=> Cinnavalininate + 2 Superoxide + 2 Hydrogen peroxide + 2 H+ (R02670, EC 1.11.1.21, 1.11.1.6). Catalysed by catalase: ACKTSN_16295; catalase-peroxidase: katG.
  Nicotinate D-ribonucleotide <=> Deamino-NAD+. Deamino-NAD+ + H2O <=> AMP + Nicotinate D-ribonucleotide (R03004, EC 3.6.1.22). Catalysed by NAD+ diphosphatase: nudC (ACKTSN_16455).
  Nicotinate D-ribonucleoside <=> Nicotinate. Nicotinate D-ribonucleoside + Orthophosphate <=> Nicotinate + alpha-D-Ribose 1-phosphate + H+ (R02295, EC 2.4.2.1). Catalysed by purine-nucleoside phosphorylase: ACKTSN_17810.
  NAD+ <=> NADP+. NADPH + NAD+ <=> NADP+ + NADH (R00112, EC 1.6.1.1). Catalysed by NAD(P) transhydrogenase: sthA (ACKTSN_02745).
  dGDP <=> dGTP. dGTP + Pyruvate <=> dGDP + Phosphoenolpyruvate (R01858, EC 2.7.1.40). Catalysed by pyruvate kinase: pyk.
  dGDP <=> dGMP. ATP + dGMP <=> ADP + dGDP (R02090, EC 2.7.4.8). Catalysed by guanylate kinase: gmk.
  dCDP <=> dCMP. ATP + dCMP <=> ADP + dCDP (R01665, EC 2.7.4.25). Catalysed by CMP/dCMP kinase: cmk.
  Links Enzyme N6-(lipoyl)lysine + 4-Methyl-2-oxopentanoate and [Dihydrolipoyllysine-residue (2-methylpropanoyl)transferase] S-(3-methylbutanoyl)dihydrolipoyllysine. 4-Methyl-2-oxopentanoate + Enzyme N6-(lipoyl)lysine <=> [Dihydrolipoyllysine-residue (2-methylpropanoyl)transferase] S-(3-methylbutanoyl)dihydrolipoyllysine + CO2 (R01702, EC 1.2.4.4). Catalysed by 2-oxoisovalerate dehydrogenase E1 component subunit alpha: pdhA.
  L-Alanine <=> Pyruvate. L-Alanine + NAD+ + H2O <=> Pyruvate + Ammonia + NADH + H+ (R00396, EC 1.4.1.1). Catalysed by alanine dehydrogenase: ald (ACKTSN_36210).
  L-Alanine <=> D-Alanine (R00401, EC 5.1.1.1). Catalysed by alanine racemase: alr (ACKTSN_18850).
  Formate <=> CO2. Formate + NAD+ <=> H+ + CO2 + NADH (R00519, EC 1.17.1.9). Catalysed by formate dehydrogenase subunit gamma: ACKTSN_04525.
  Formyl-CoA + Oxalate <=> Oxalyl-CoA + Formate. Formyl-CoA + Oxalate <=> Formate + Oxalyl-CoA (R07290, EC 2.8.3.16). Catalysed by formyl-CoA transferase: frc (ACKTSN_07525).
  L-Citrulline <=> L-Arginine. L-Arginine + H2O <=> L-Citrulline + Ammonia (R00552, EC 3.5.3.6). Catalysed by arginine deiminase: ACKTSN_11625.
  Indole <=> L-Tryptophan. L-Tryptophan + H2O <=> Indole + Pyruvate + Ammonia (R00673, EC 4.1.99.1). Catalysed by tryptophanase: ACKTSN_08975.
  Indole <=> L-Tryptophan. L-Serine + Indole <=> L-Tryptophan + H2O (R00674, EC 4.2.1.20). Catalysed by tryptophan synthase alpha chain: trpA.
  D-Gluconic acid <=> 6-Phospho-D-gluconate. ATP + D-Gluconic acid <=> ADP + 6-Phospho-D-gluconate (R01737, EC 2.7.1.12). Catalysed by gluconokinase: ACKTSN_36715.
  7,8-Diaminononanoate <=> 8-Amino-7-(carboxyamino)nonanoate. 7,8-Diaminononanoate + CO2 <=> 8-Amino-7-(carboxyamino)nonanoate (R12933, EC 6.3.3.3). Catalysed by dethiobiotin synthetase: bioD.
  3-Hydroxypimeloyl-CoA <=> 3-Oxopimeloyl-CoA. 3-Hydroxypimeloyl-CoA + NAD+ <=> 3-Oxopimeloyl-CoA + NADH + H+ (R05305, EC 1.1.1.35). Catalysed by 3-hydroxyacyl-CoA dehydrogenase / enoyl-CoA hydratase / 3-hydroxybutyryl-CoA epimerase: ACKTSN_06755.
  3-Oxopimeloyl-CoA <=> Glutaryl-CoA. 3-Oxopimeloyl-CoA + CoA <=> Glutaryl-CoA + Acetyl-CoA (R05586, EC 2.3.1.16). Catalysed by acetyl-CoA acyltransferase: ACKTSN_11270, ACKTSN_32770, ACKTSN_34390, ACKTSN_39060, ACKTSN_45185.
  Urea-1-carboxylate <=> CO2. Urea-1-carboxylate + H2O <=> 2 CO2 + 2 Ammonia (R00005, EC 3.5.1.54). Catalysed by allophanate hydrolase: atzF (ACKTSN_37095).
  ADP-glucose <=> alpha-Maltose 1-phosphate. ADP-glucose + D-Glucose 1-phosphate <=> ADP + alpha-Maltose 1-phosphate (R11530, EC 2.4.1.342). Catalysed by alpha-maltose-1-phosphate synthase: glgA (ACKTSN_05265).
  Starch <=> Dextrin. Starch <=> Dextrin + Maltose (R02112, EC 3.2.1.1). Catalysed by maltose alpha-D-glucosyltransferase / alpha-amylase: treS (ACKTSN_14910), treS (ACKTSN_44570).
  Maltodextrin <=> Maltose. Maltodextrin + H2O <=> Maltose (R11262, EC 3.2.1.1). Catalysed by maltose alpha-D-glucosyltransferase / alpha-amylase: treS.
  Maltose <=> D-Glucose. Maltose + H2O <=> 2 D-Glucose (R00028, EC 3.2.1.20). Catalysed by alpha-glucosidase: ACKTSN_38560, ACKTSN_46120.
  Maltose <=> alpha,alpha-Trehalose (R01557, EC 5.4.99.16). Catalysed by maltose alpha-D-glucosyltransferase / alpha-amylase: treS.
  Maltose <=> D-Glucose. Amylose + n D-Glucose <=> n Maltose (R05196, EC 2.4.1.25). Catalysed by 4-alpha-glucanotransferase: malQ.
  D-Tagatose 6-phosphate <=> D-Tagatose 1,6-bisphosphate. D-Tagatose 6-phosphate + ATP <=> D-Tagatose 1,6-bisphosphate + ADP (R03236, EC 2.7.1.11). Catalysed by ATP-dependent phosphofructokinase / diphosphate-dependent phosphofructokinase: ACKTSN_14980, ACKTSN_33875.
  Glycerone <=> Glycerone phosphate. Phosphoenolpyruvate + Glycerone <=> Pyruvate + Glycerone phosphate (R01012, EC 2.7.1.121). Catalysed by phosphoenolpyruvate---glycerone phosphotransferase subunit DhaK: dhaK (ACKTSN_43390); phosphoenolpyruvate---glycerone phosphotransferase subunit DhaL: dhaL (ACKTSN_43385); phosphoenolpyruvate---glycerone phosphotransferase subunit DhaM: ACKTSN_43380.
  3,4-Dihydroxymandelaldehyde <=> 3,4-Dihydroxyphenylethyleneglycol. 3,4-Dihydroxyphenylethyleneglycol + NAD+ <=> 3,4-Dihydroxymandelaldehyde + NADH + H+ (R04880, EC 1.1.1.1). Catalysed by alcohol dehydrogenase: ACKTSN_02210.
  Raffinose <=> Sucrose. Raffinose + H2O <=> D-Galactose + Sucrose (R01103, EC 3.2.1.22). Catalysed by alpha-galactosidase: ACKTSN_08295, ACKTSN_13580, ACKTSN_47065.
  Melibiose <=> D-Glucose. Melibiose + H2O <=> D-Galactose + D-Glucose (R01101, EC 3.2.1.22). Catalysed by alpha-galactosidase: ACKTSN_08295, ACKTSN_13580, ACKTSN_47065.
  D-Gal alpha 1->6D-Gal alpha 1->6D-Glucose <=> D-Galactose. D-Gal alpha 1->6D-Gal alpha 1->6D-Glucose + H2O <=> D-Galactose + Melibiose (R05549, EC 3.2.1.22). Catalysed by alpha-galactosidase: ACKTSN_08295, ACKTSN_13580, ACKTSN_47065.
  Raffinose <=> Stachyose. Stachyose + H2O <=> Raffinose + D-Galactose (R03634, EC 3.2.1.22). Catalysed by alpha-galactosidase: ACKTSN_08295, ACKTSN_13580, ACKTSN_47065.
  sn-Glycerol 3-phosphate <=> Glycerol. ATP + Glycerol <=> ADP + sn-Glycerol 3-phosphate (R00847, EC 2.7.1.30). Catalysed by glycerol kinase: glpK (ACKTSN_36935), glpK (ACKTSN_38525), glpK (ACKTSN_45110), glpK (ACKTSN_46825).
  N-Acetyl-D-glucosamine 6-phosphate <=> D-Glucosamine 6-phosphate. N-Acetyl-D-glucosamine 6-phosphate + H2O <=> D-Glucosamine 6-phosphate + Acetate (R02059, EC 3.5.1.25). Catalysed by N-acetylglucosamine-6-phosphate deacetylase: nagA (ACKTSN_25525).
  N-Acetyl-D-glucosamine 6-phosphate <=> N-Acetylmuramic acid 6-phosphate. (R)-Lactate + N-Acetyl-D-glucosamine 6-phosphate <=> N-Acetylmuramic acid 6-phosphate + H2O (R08555, EC 4.2.1.126). Catalysed by N-acetylmuramic acid 6-phosphate etherase: murQ (ACKTSN_25650).
  Lactosylceramide <=> Globotriaosylceramide. H2O + Globotriaosylceramide <=> D-Galactose + Lactosylceramide (R05961, EC 3.2.1.22). Catalysed by alpha-galactosidase: ACKTSN_08295, ACKTSN_13580, ACKTSN_47065.
  Globotriaosylceramide <=> Globoside. H2O + Globoside <=> N-Acetyl-D-galactosamine + Globotriaosylceramide (R05963, EC 3.2.1.52). Catalysed by hexosaminidase: ACKTSN_29150.
  GM3 <=> GM2. GM2 + H2O <=> GM3 + N-Acetyl-D-galactosamine (R06004, EC 3.2.1.52). Catalysed by hexosaminidase: ACKTSN_29150.
  Pectate <=> 4-(4-Deoxy-alpha-D-gluc-4-enuronosyl)-D-galacturonate. Pectate <=> 4-(4-Deoxy-alpha-D-gluc-4-enuronosyl)-D-galacturonate + Pectate (R02361, EC 4.2.2.2). Catalysed by pectate lyase: ACKTSN_35425.
  CDP-diacylglycerol <=> Phosphatidylglycerophosphate. CDP-diacylglycerol + sn-Glycerol 3-phosphate <=> CMP + Phosphatidylglycerophosphate (R01801, EC 2.7.8.5). Catalysed by CDP-diacylglycerol---glycerol-3-phosphate 3-phosphatidyltransferase: pgsA (ACKTSN_13190).
  D-Glucose 6-phosphate <=> D-Fructose 6-phosphate (R00771, EC 5.3.1.9). Catalysed by glucose-6-phosphate isomerase: pgi.
  Lactosylceramide sulfate <=> Gangliotriaosylceramide-II3 sulfate. Gangliotriaosylceramide-II3 sulfate + H2O <=> Lactosylceramide sulfate + N-Acetyl-D-galactosamine (R12963, EC 3.2.1.52). Catalysed by hexosaminidase: ACKTSN_29150.
  Cys-Gly <=> Glycine + L-Cysteine. Cys-Gly + H2O <=> L-Cysteine + Glycine (R00899, EC 3.4.11.2). Catalysed by aminopeptidase N: pepN (ACKTSN_30740), pepN (ACKTSN_30820), pepN (ACKTSN_34440).
  R-S-Cysteinylglycine <=> S-Substituted L-cysteine. R-S-Cysteinylglycine + H2O <=> S-Substituted L-cysteine + Glycine (R04951, EC 3.4.11.2). Catalysed by aminopeptidase N: pepN.
  L-Fucono-1,5-lactone <=> L-Fuconate. L-Fucono-1,5-lactone + H2O <=> L-Fuconate (R10689, EC 3.1.1.120). Catalysed by L-fucono-1,5-lactonase: ACKTSN_05095.
  Formamide <=> Ammonia. Formamide + H2O <=> Formate + Ammonia (R00524, EC 3.5.1.49). Catalysed by formamidase: fmdA (ACKTSN_01030).
  ITP <=> IMP. ITP + H2O <=> IMP + Diphosphate (R00720, EC 3.6.1.66). Catalysed by XTP/dITP diphosphohydrolase: rdgB.
  ITP <=> IDP. ATP + IDP <=> ADP + ITP (R00722, EC 2.7.4.6). Catalysed by nucleoside-diphosphate kinase: ndk.
  Ethanol <=> Acetaldehyde. Ethanol + NAD+ <=> Acetaldehyde + NADH + H+ (R00754, EC 1.1.1.1). Catalysed by alcohol dehydrogenase: ACKTSN_02210.
  Butanal <=> Butanoyl-CoA. Butanal + CoA + NAD+ <=> Butanoyl-CoA + NADH + H+ (R01172, EC 1.2.1.10). Catalysed by acetaldehyde dehydrogenase: ACKTSN_28140.
  D-Xylose <=> D-Xylulose (R01432, EC 5.3.1.5). Catalysed by xylose isomerase: xylA.
  Cob(I)alamin <=> Cobamide coenzyme. ATP + Cob(I)alamin <=> Triphosphate + Cobamide coenzyme (R01492, EC 2.5.1.17). Catalysed by cob(I)alamin adenosyltransferase: cobO.
  (R)-S-Lactoylglutathione <=> (R)-Lactate. (R)-S-Lactoylglutathione + H2O <=> Glutathione + (R)-Lactate (R01736, EC 3.1.2.6). Catalysed by hydroxyacylglutathione hydrolase: ACKTSN_37975.
  Nicotinamide-beta-riboside <=> Nicotinamide. Nicotinamide-beta-riboside + Orthophosphate <=> Nicotinamide + alpha-D-Ribose 1-phosphate (R02294, EC 2.4.2.1). Catalysed by purine-nucleoside phosphorylase: ACKTSN_17810.
  Nicotinamide D-ribonucleotide <=> NAD+. NAD+ + H2O <=> AMP + Nicotinamide D-ribonucleotide (R00103, EC 3.6.1.22). Catalysed by NAD+ diphosphatase: nudC.
  Nicotinamide D-ribonucleotide <=> NAD+. ATP + Nicotinamide D-ribonucleotide <=> Diphosphate + NAD+ (R00137, EC 2.7.7.18). Catalysed by nicotinate-nucleotide adenylyltransferase: nadD.
  L-Rhamnose <=> L-Rhamnulose (R02437, EC 5.3.1.14). Catalysed by L-rhamnose isomerase / sugar isomerase: rhaI (ACKTSN_03445).
  L-Rhamnulose <=> L-Rhamnulose 1-phosphate. ATP + L-Rhamnulose <=> ADP + L-Rhamnulose 1-phosphate (R03014, EC 2.7.1.5). Catalysed by rhamnulokinase: ACKTSN_03455.
  Deoxyuridine <=> Uracil. Deoxyuridine + Orthophosphate <=> Uracil + 2-Deoxy-D-ribose 1-phosphate (R02484, EC 2.4.2.1). Catalysed by purine-nucleoside phosphorylase: ACKTSN_17810.
  beta-D-Fructose 6-phosphate <=> alpha-D-Glucose 6-phosphate. alpha-D-Glucose 6-phosphate <=> beta-D-Fructose 6-phosphate (R02740, EC 5.3.1.9). Catalysed by glucose-6-phosphate isomerase: pgi.
  2-Deoxy-D-ribose 5-phosphate <=> D-Glyceraldehyde 3-phosphate. 2-Deoxy-D-ribose 5-phosphate <=> D-Glyceraldehyde 3-phosphate + Acetaldehyde (R01066, EC 4.1.2.4). Catalysed by deoxyribose-phosphate aldolase: deoC (ACKTSN_17830).
  UDP-N-acetylmuramoyl-L-alanine <=> UDP-N-acetylmuramoyl-L-alanyl-D-glutamate. ATP + UDP-N-acetylmuramoyl-L-alanine + D-Glutamate <=> ADP + Orthophosphate + UDP-N-acetylmuramoyl-L-alanyl-D-glutamate (R02783, EC 6.3.2.9). Catalysed by UDP-N-acetylmuramoylalanine--D-glutamate ligase: murD (ACKTSN_34055).
  UDP-N-acetylmuramoyl-L-alanyl-gamma-D-glutamyl-L-lysine <=> UDPMurNAc(oyl-L-Ala-D-gamma-Glu-L-Lys-D-Ala-D-Ala). ATP + UDP-N-acetylmuramoyl-L-alanyl-gamma-D-glutamyl-L-lysine + D-Alanyl-D-alanine <=> ADP + Orthophosphate + UDPMurNAc(oyl-L-Ala-D-gamma-Glu-L-Lys-D-Ala-D-Ala) (R04573, EC 6.3.2.10). Catalysed by UDP-N-acetylmuramoyl-tripeptide--D-alanyl-D-alanine ligase: murF.
  UDPMurNAc(oyl-L-Ala-D-gamma-Glu-L-Lys-D-Ala-D-Ala) <=> MurAc(oyl-L-Ala-D-gamma-Glu-L-Lys-D-Ala-D-Ala)-diphospho-undecaprenol. UDPMurNAc(oyl-L-Ala-D-gamma-Glu-L-Lys-D-Ala-D-Ala) + di-trans,poly-cis-Undecaprenyl phosphate <=> UMP + MurAc(oyl-L-Ala-D-gamma-Glu-L-Lys-D-Ala-D-Ala)-diphospho-undecaprenol (R05629, EC 2.7.8.13). Catalysed by phospho-N-acetylmuramoyl-pentapeptide-transferase: mraY.
  MurAc(oyl-L-Ala-D-gamma-Glu-L-Lys-D-Ala-D-Ala)-diphospho-undecaprenol <=> Undecaprenyl-diphospho-N-acetylmuramoyl-(N-acetylglucosamine)-L-alanyl-gamma-D-glutamyl-L-lysyl-D-alanyl-D-alanine. MurAc(oyl-L-Ala-D-gamma-Glu-L-Lys-D-Ala-D-Ala)-diphospho-undecaprenol + UDP-N-acetyl-alpha-D-glucosamine <=> Undecaprenyl-diphospho-N-acetylmuramoyl-(N-acetylglucosamine)-L-alanyl-gamma-D-glutamyl-L-lysyl-D-alanyl-D-alanine + UDP (R05662, EC 2.4.1.227). Catalysed by UDP-N-acetylglucosamine--N-acetylmuramyl-(pentapeptide) pyrophosphoryl-undecaprenol N-acetylglucosamine transferase: murG.
  XTP <=> Xanthosine 5'-phosphate. XTP + H2O <=> Xanthosine 5'-phosphate + Diphosphate (R02720, EC 3.6.1.66). Catalysed by XTP/dITP diphosphohydrolase: rdgB.
  Pantetheine <=> Pantetheine 4'-phosphate. ATP + Pantetheine <=> ADP + Pantetheine 4'-phosphate (R02971, EC 2.7.1.33). Catalysed by type I pantothenate kinase: coaA.
  UDP-N-acetylmuramoyl-L-alanine <=> UDP-N-acetylmuramate. ATP + UDP-N-acetylmuramate + L-Alanine <=> ADP + Orthophosphate + UDP-N-acetylmuramoyl-L-alanine (R03193, EC 6.3.2.8). Catalysed by UDP-N-acetylmuramate--alanine ligase: murC (ACKTSN_10995).
  2-Carboxy-2,5-dihydro-5-oxofuran-2-acetate <=> 3-Carboxy-cis,cis-muconate (R03307, EC 5.5.1.2). Catalysed by 3-carboxy-cis,cis-muconate cycloisomerase: pcaB (ACKTSN_06890).
  3-Carboxy-cis,cis-muconate <=> 3,4-Dihydroxybenzoate. 3,4-Dihydroxybenzoate + Oxygen <=> 3-Carboxy-cis,cis-muconate (R01631, EC 1.13.11.3). Catalysed by protocatechuate 3,4-dioxygenase, alpha subunit: pcaG (ACKTSN_06885); protocatechuate 3,4-dioxygenase, beta subunit: pcaH (ACKTSN_06880).
  2-Carboxy-2,5-dihydro-5-oxofuran-2-acetate <=> 2-Oxo-2,3-dihydrofuran-5-acetate. 2-Carboxy-2,5-dihydro-5-oxofuran-2-acetate <=> 2-Oxo-2,3-dihydrofuran-5-acetate + CO2 (R03470, EC 4.1.1.44). Catalysed by 4-carboxymuconolactone decarboxylase: ACKTSN_04185; 3-oxoadipate enol-lactonase / 4-carboxymuconolactone decarboxylase: pcaC.
  2',3'-Cyclic AMP <=> 3'-AMP. 2',3'-Cyclic AMP + H2O <=> 3'-AMP (R03537, EC 3.1.4.16). Catalysed by 2',3'-cyclic-nucleotide 2'-phosphodiesterase / 3'-nucleotidase: ACKTSN_34455.
  3'-AMP <=> Adenosine. 3'-AMP + H2O <=> Adenosine + Orthophosphate (R01562, EC 3.1.3.6). Catalysed by 2',3'-cyclic-nucleotide 2'-phosphodiesterase / 3'-nucleotidase: ACKTSN_34455.
  2',3'-Cyclic UMP <=> 3'-UMP. 2',3'-Cyclic UMP + H2O <=> 3'-UMP (R03538, EC 3.1.4.16). Catalysed by 2',3'-cyclic-nucleotide 2'-phosphodiesterase / 3'-nucleotidase: ACKTSN_34455.
  3'-UMP <=> Uridine. 3'-UMP + H2O <=> Uridine + Orthophosphate (R01877, EC 3.1.3.6). Catalysed by 2',3'-cyclic-nucleotide 2'-phosphodiesterase / 3'-nucleotidase: ACKTSN_34455.
  Cyanate <=> Carbamate. Cyanate + H+ + HCO3- <=> CO2 + Carbamate (R03546, EC 4.2.1.104). Catalysed by cyanate lyase: cynS (ACKTSN_37305).
  Carbamate <=> Carbamoyl phosphate. ATP + Carbamate <=> ADP + Carbamoyl phosphate (R01395, EC 6.3.5.5). Catalysed by carbamoyl-phosphate synthase large subunit: carB; carbamoyl-phosphate synthase small subunit: carA.
  Glutaminyl-tRNA <=> L-Glutamyl-tRNA(Gln). Glutaminyl-tRNA + L-Glutamate + Orthophosphate + ADP <=> L-Glutamyl-tRNA(Gln) + L-Glutamine + ATP + H2O (R03905, EC 6.3.5.7). Catalysed by aspartyl-tRNA(Asn)/glutamyl-tRNA(Gln) amidotransferase subunit B: gatB (ACKTSN_14580); aspartyl-tRNA(Asn)/glutamyl-tRNA(Gln) amidotransferase subunit C: gatC (ACKTSN_14595).
  2',3'-Cyclic CMP <=> 3'-CMP. 2',3'-Cyclic CMP + H2O <=> 3'-CMP (R03929, EC 3.1.4.16). Catalysed by 2',3'-cyclic-nucleotide 2'-phosphodiesterase / 3'-nucleotidase: ACKTSN_34455.
  3'-CMP <=> Cytidine. 3'-CMP + H2O <=> Cytidine + Orthophosphate (R02370, EC 3.1.3.6). Catalysed by 2',3'-cyclic-nucleotide 2'-phosphodiesterase / 3'-nucleotidase: ACKTSN_34455.
  3-Hydroxyisovaleryl-CoA <=> 3-Methylcrotonyl-CoA. 3-Hydroxyisovaleryl-CoA <=> 3-Methylcrotonyl-CoA + H2O (R04137, EC 4.2.1.17). Catalysed by enoyl-CoA hydratase: ACKTSN_14825; 3-hydroxyacyl-CoA dehydrogenase / enoyl-CoA hydratase / 3-hydroxybutyryl-CoA epimerase: ACKTSN_06755.
  Globoside <=> alpha-D-Galactosyl-(1->4)-beta-D-galactosyl-(1->4)-beta-D-glucosyl-(1<->1)-ceramide. alpha-D-Galactosyl-(1->4)-beta-D-galactosyl-(1->4)-beta-D-glucosyl-(1<->1)-ceramide + N-Acetyl-D-galactosamine <=> Globoside + H2O (R04184, EC 3.2.1.52). Catalysed by hexosaminidase: ACKTSN_29150.
  alpha-D-Galactosyl-(1->4)-beta-D-galactosyl-(1->4)-beta-D-glucosyl-(1<->1)-ceramide <=> Lactosylceramide. alpha-D-Galactosyl-(1->4)-beta-D-galactosyl-(1->4)-beta-D-glucosyl-(1<->1)-ceramide + H2O <=> D-Galactose + Lactosylceramide (R03618, EC 3.2.1.22). Catalysed by alpha-galactosidase: ACKTSN_08295, ACKTSN_13580, ACKTSN_47065.
  (2S,3S)-3-Hydroxy-2-methylbutanoyl-CoA <=> 2-Methylacetoacetyl-CoA. (2S,3S)-3-Hydroxy-2-methylbutanoyl-CoA + NAD+ <=> 2-Methylacetoacetyl-CoA + NADH + H+ (R04203, EC 1.1.1.35). Catalysed by 3-hydroxyacyl-CoA dehydrogenase / enoyl-CoA hydratase / 3-hydroxybutyryl-CoA epimerase: ACKTSN_06755.
  (2S,3S)-3-Hydroxy-2-methylbutanoyl-CoA <=> 2-Methylbut-2-enoyl-CoA. (2S,3S)-3-Hydroxy-2-methylbutanoyl-CoA <=> 2-Methylbut-2-enoyl-CoA + H2O (R04204, EC 4.2.1.17). Catalysed by enoyl-CoA hydratase: ACKTSN_14825; 3-hydroxyacyl-CoA dehydrogenase / enoyl-CoA hydratase / 3-hydroxybutyryl-CoA epimerase: ACKTSN_06755.
  N-Acetyl-D-galactosaminyl-(N-acetylneuraminyl)-D-galactosyl-D-glucosylceramide <=> GM3. N-Acetyl-D-galactosaminyl-(N-acetylneuraminyl)-D-galactosyl-D-glucosylceramide + H2O <=> GM3 + N-Acetyl-D-galactosamine (R04586, EC 3.2.1.52). Catalysed by hexosaminidase: ACKTSN_29150.
  Phenylpropanoate <=> cis-3-(Carboxy-ethyl)-3,5-cyclo-hexadiene-1,2-diol. Phenylpropanoate + Oxygen + NADH + H+ <=> cis-3-(Carboxy-ethyl)-3,5-cyclo-hexadiene-1,2-diol + NAD+ (R06782, EC 1.14.12.19). Catalysed by 3-phenylpropionate/trans-cinnamate dioxygenase ferredoxin reductase component: ACKTSN_04065, ACKTSN_31830, ACKTSN_33940.
  Selenohomocysteine <=> L-Selenomethionine. Selenohomocysteine + 5-Methyltetrahydropteroyltri-L-glutamate <=> L-Selenomethionine + Tetrahydropteroyltri-L-glutamate (R09365, EC 2.1.1.13). Catalysed by 5-methyltetrahydrofolate--homocysteine methyltransferase: metH.
  L-Selenomethionine <=> Selenomethionyl-tRNA(Met). ATP + L-Selenomethionine + tRNA(Met) <=> AMP + Diphosphate + Selenomethionyl-tRNA(Met) (R04773, EC 6.1.1.10). Catalysed by methionyl-tRNA synthetase: metG (ACKTSN_23015).
  GA2 <=> Lactosylceramide. GA2 + H2O <=> Lactosylceramide + N-Acetyl-D-galactosamine (R03492, EC 3.2.1.52). Catalysed by hexosaminidase: ACKTSN_29150.
  2',3'-Cyclic GMP <=> Guanosine 3'-phosphate. 2',3'-Cyclic GMP + H2O <=> Guanosine 3'-phosphate (R05135, EC 3.1.4.16). Catalysed by 2',3'-cyclic-nucleotide 2'-phosphodiesterase / 3'-nucleotidase: ACKTSN_34455.
  Guanosine 3'-phosphate <=> Guanosine. Guanosine 3'-phosphate + H2O <=> Guanosine + Orthophosphate (R02148, EC 3.1.3.6). Catalysed by 2',3'-cyclic-nucleotide 2'-phosphodiesterase / 3'-nucleotidase: ACKTSN_34455.
  trans-3-Chloroallyl aldehyde <=> trans-3-Chloro-2-propene-1-ol. trans-3-Chloro-2-propene-1-ol + NAD+ <=> trans-3-Chloroallyl aldehyde + NADH + H+ (R05233, EC 1.1.1.1). Catalysed by alcohol dehydrogenase: ACKTSN_02210.
  cis-3-Chloroallyl aldehyde <=> cis-3-Chloro-2-propene-1-ol. cis-3-Chloro-2-propene-1-ol + NAD+ <=> cis-3-Chloroallyl aldehyde + NADH + H+ (R05234, EC 1.1.1.1). Catalysed by alcohol dehydrogenase: ACKTSN_02210.
  cis-2-Chloro-4-carboxymethylenebut-2-en-1,4-olide <=> 2-Chloromaleylacetate. cis-2-Chloro-4-carboxymethylenebut-2-en-1,4-olide + H2O <=> 2-Chloromaleylacetate (R05511, EC 3.1.1.45). Catalysed by carboxymethylenebutenolidase: ACKTSN_44700.
  Cobalt-precorrin 3 <=> Cobalt-precorrin 4. Cobalt-precorrin 3 + S-Adenosyl-L-methionine <=> Cobalt-precorrin 4 + S-Adenosyl-L-homocysteine (R05809, EC 2.1.1.131). Catalysed by cobalt-precorrin 5A hydrolase / cobalt-factor III methyltransferase / precorrin-3B C17-methyltransferase: cobJ.
  4-Fluoromuconolactone <=> 2-Maleylacetate. 4-Fluoromuconolactone + H2O <=> 2-Maleylacetate + Hydrofluoric acid (R08121, EC 3.1.1.45). Catalysed by carboxymethylenebutenolidase: ACKTSN_44700.
  (S)-2-Aminobutanoate <=> gamma-L-Glutamyl-L-2-aminobutyrate. ATP + L-Glutamate + (S)-2-Aminobutanoate <=> ADP + Orthophosphate + gamma-L-Glutamyl-L-2-aminobutyrate (R10993, EC 6.3.2.2). Catalysed by glutamate---cysteine ligase: egtA.

## Other genes on the map
  atpB (ACKTSN_15280): F-type H+-transporting ATPase subunit a [K02108]
  atpE (ACKTSN_15275): F-type H+-transporting ATPase subunit c [K02110]
  atpA (ACKTSN_15260): F-type H+/Na+-transporting ATPase subunit alpha [K02111; EC 7.1.2.2, 7.2.2.1]
  atpD (ACKTSN_15250): F-type H+/Na+-transporting ATPase subunit beta [K02112; EC 7.1.2.2, 7.2.2.1]
  ACKTSN_15245: F0F1 ATP synthase subunit epsilon [K02114]
  ctaD (ACKTSN_03030): cytochrome c oxidase subunit I [K02274; EC 7.1.1.9]
  ctaD (ACKTSN_09750): cytochrome c oxidase subunit I [K02274; EC 7.1.1.9]
  ctaD (ACKTSN_33710): cytochrome c oxidase subunit I [K02274; EC 7.1.1.9]
  ctaD (ACKTSN_36310): cytochrome c oxidase subunit I [K02274; EC 7.1.1.9]
  ctaD (ACKTSN_45875): cytochrome c oxidase subunit I [K02274; EC 7.1.1.9]
  coxB (ACKTSN_33705): cytochrome c oxidase subunit II [K02275; EC 7.1.1.9]
  ACKTSN_34035: peptidoglycan D,D-transpeptidase FtsI family protein [K03587; EC 3.4.16.4]
  ACKTSN_15740: penicillin-binding transpeptidase domain-containing protein [K05364]
  ACKTSN_23375: penicillin-binding transpeptidase domain-containing protein [K05364]
  ACKTSN_35455: peptidoglycan D,D-transpeptidase FtsI family protein [K05364]
  ACKTSN_17180: transglycosylase domain-containing protein [K05366; EC 2.4.99.28, 3.4.16.4]
  mrdA (ACKTSN_30975): (GenBank) penicillin-binding protein 2 [K05515; EC 3.4.16.4]
  ACKTSN_18305: D-alanyl-D-alanine carboxypeptidase family protein [K07258; EC 3.4.16.4]
  ACKTSN_23165: D-alanyl-D-alanine carboxypeptidase family protein [K07258; EC 3.4.16.4]
  ACKTSN_23170: D-alanyl-D-alanine carboxypeptidase family protein [K07258; EC 3.4.16.4]
  ACKTSN_26640: D-alanyl-D-alanine carboxypeptidase [K07258; EC 3.4.16.4]
  dacB (ACKTSN_20910): (GenBank) D-alanyl-D-alanine carboxypeptidase/D-alanyl-D-alanine-endopeptidase [K07259; EC 3.4.16.4, 3.4.21.-]
  ACKTSN_33465: D-alanyl-D-alanine carboxypeptidase family protein [K07260; EC 3.4.17.14]

## Modules complete in this genome
  Valine/isoleucine biosynthesis, pyruvate => valine / 2-oxobutanoate => isoleucine (M00019)
  C10-C20 isoprenoid biosynthesis, bacteria (M00364)
  C10-C20 isoprenoid biosynthesis, archaea (M00365)
  Histidine biosynthesis, PRPP => histidine (M00026)
  Ornithine biosynthesis, glutamate => ornithine (M00028)
  De novo purine biosynthesis, PRPP + glutamine => IMP (M00048)
  Adenine ribonucleotide biosynthesis, IMP => ADP,ATP (M00049)
  Ectoine biosynthesis, aspartate => ectoine (M00033)
  beta-Oxidation, acyl-CoA synthesis (M00086)
  NADH:quinone oxidoreductase, prokaryotes (M00144)
  Citrate cycle, first carbon oxidation, oxaloacetate => 2-oxoglutarate (M00010)
  Citrate cycle, second carbon oxidation, 2-oxoglutarate => oxaloacetate (M00011)
  Glycolysis, core module involving three-carbon compounds (M00002)
  Gluconeogenesis, oxaloacetate => fructose-6P (M00003)
  Pentose phosphate pathway, oxidative phase, glucose-6P => ribulose-5P (M00006)
  Glycolysis (Embden-Meyerhof pathway), glucose => pyruvate (M00001)
  Pantothenate biosynthesis, valine/L-aspartate => pantothenate (M00119)
  Pentose phosphate pathway, non-oxidative phase, fructose-6P => ribose-5P (M00007)
  Proline biosynthesis, glutamate => proline (M00015)
  Lysine biosynthesis, succinyl-DAP pathway, aspartate => lysine (M00016)
  Coenzyme A biosynthesis, pantothenate => CoA (M00120)
  Heme biosynthesis, plants and bacteria, glutamate => heme (M00121)
  Cobalamin biosynthesis, cobyrinate a,c-diamide => cobalamin (M00122)
  Biotin biosynthesis, pimeloyl-ACP/CoA => biotin (M00123)
  C5 isoprenoid biosynthesis, non-mevalonate pathway (M00096)
  Assimilatory sulfate reduction, sulfate => H2S (M00176)
  Purine degradation, xanthine => urea (M00546)
  Cytochrome c oxidase, prokaryotes (M00155)
  UDP-Glc biosynthesis, Glc => UDP-Glc (M00549)
  Glycine cleavage system (M00621)
  Galactose degradation, Leloir pathway, galactose => alpha-D-glucose-1P (M00632)
  UDP-Gal biosynthesis, Gal => UDP-Gal (M00554)
  Isoleucine biosynthesis, threonine => 2-oxobutanoate => isoleucine (M00570)
  F-type ATPase, prokaryotes and chloroplasts (M00157)
  Phosphate acetyltransferase-acetate kinase pathway, acetyl-CoA => acetate (M00579)
  Leucine biosynthesis, 2-oxoisovalerate => 2-oxoisocaproate (M00432)
  CAM (Crassulacean acid metabolism), dark (M00168)
  Pyruvate oxidation, pyruvate => acetyl-CoA (M00307)
  beta-Oxidation (M00087)
  dTDP-L-Rha biosynthesis, Glc-1P => dTDP-L-Rha (M00793)
  Lipoic acid biosynthesis, plants and bacteria, octanoyl-ACP => dihydrolipoyl-E2/H (M00881)
  Pyrimidine deoxyribonucleotide biosynthesis, UDP => dTTP (M00938)
  Proline metabolism (M00972)
  UDP-GlcNAc biosynthesis, prokaryotes, Fru-6P => UDP-GlcNAc (M00909)
  Pyridoxal phosphate biosynthesis, R5P + glyceraldehyde-3P + glutamine => pyridoxal-P (M00916)
  UDP-MurNAc biosynthesis, Fru-6P => UDP-MurNAc (M00995)
  Ornithine-ammonia cycle (M00978)
  GDP-Man biosynthesis, Fru-6P => GDP-Man (M01000)
